12918_2018_542_MOESM2_ESM (PNNL-CompBio/Yarrowia-Modeling): Exchange
Organism: Yarrowia lipolytica CLIB122
122 reactions and 8 genes.

reaction | equation | compartment | EC | gene rule | PMID
ddca_t_: dodecanoate transport | Dodecanoate n C120 [cytoplasm] <-> Dodecanoate n C120 [extracellular] | several | - | - | -
EX_glc(e): D Glucose exchange | D_Glucose <-> | extracellular | - | (YALI0D01111g or YALI0D18876g or YALI0D00132g or YALI0B01342g or YALI0E23287g or YALI0B00396g or YALI0A01958g or YALI0A08998g | -
Boundary reactions, extracellular, leaves the system: 1 3 beta D Glucan; 4_Aminobutanoate; 5 Amino 4 oxopentanoate; 8 Amino 7 oxononanoate; L_Arabinitol; Acetate; Adenine; Adenosine; 2_Oxoglutarate; L_Alanine; Allantoin; Allantoate; S Adenosyl L methionine; D_Arabinose; L_Arabinose; L_Arginine; L_Asparagine; L_Aspartate; butanoate; Biotin; Choline; Citrate; CO2; L_Carnitine; Cytosine; L_Cysteine; Cytidine; Deoxyadenosine; 7 8 Diaminononanoate; Deoxycytidine; Deoxyguanosine; Deoxyinosine; dTTP; Deoxyuridine; Ergosterol; Ethanol; FMN; Formate; D_Fructose; Fumarate; D_Galactose; D Glucosamine 6 phosphate; Glycolaldehyde; L_Glutamine; L_Glutamate; Glycine; Glycerol; Guanosine; Oxidized_glutathione; Guanine; Hexadecanoate n C160; hexanoate; Hexadecenoate n C161; L_Histidine; Hypoxanthine; L_Isoleucine; Inosine; L_Lactate; L_Leucine; L_Lysine; L_Malate; Maltose; D_Mannose; Melibiose; L_Methionine; S Methyl L methionine; NMN; octadecanoate n C180; octadecenoate n C181; octadecadienoate n C182; Ornithine; Adenosine 3 5 bisphosphate; L_Phenylalanine; R Pantothenate; L_Proline; Putrescine; Pyruvate; D_Ribose; Riboflavin; D_Sorbitol; L_Sorbitol; L_Serine; Spermidine; Spermine; L_Sorbose; Succinate; Thiamin; Thiamin_monophosphate; Thiamine_diphosphate; L_Threonine; Thymine; Thymidine; Trehalose; L_Tryptophan; tetradecanoate n C140; L_Tyrosine; Uracil; Urea; Uridine; L_Valine; Xanthine; Xanthosine; D_Xylose; Xylitol; zymosterol; Decane; Dodecane; Hexadecane; Decanedioate; Dodecanedioate; DHexadecanedioate.
Boundary reactions, extracellular, both ways: H2O; H; myo_Inositol; potassium; Sodium; Ammonium; O2; Phosphate; Sulfate.